Pathway: Metabolic pathways - Rhizobium indigoferae (part 8 of 8)
KEGG pathway rif01100
Organism: Rhizobium indigoferae (Prokaryotes > Bacteria > Alphaproteobacteria > Rhizobium)
Projected from a reference pathway through KEGG orthologs, so not all of it need apply to this organism.
Only part of this genome's gene assignments is listed here.

Further reactions
- 4-Hydroxy-2-oxoglutarate <=> Glyoxylate. 4-Hydroxy-2-oxoglutarate <=> Pyruvate + Glyoxylate (R00470, EC 4.1.3.42). Catalysed by 2-dehydro-3-deoxyphosphogluconate aldolase / (4S)-4-hydroxy-2-oxoglutarate aldolase: U5G49_003782.
- Nitrile <=> Ammonia. Nitrile + 2 H2O <=> Carboxylate + Ammonia (R00540, EC 3.5.5.1). Catalysed by nitrilase: U5G49_000293, U5G49_007249.
- ITP <=> IMP. ITP + H2O <=> IMP + Diphosphate (R00720, EC 3.6.1.66). Catalysed by XTP/dITP diphosphohydrolase: rdgB; nucleoside triphosphate diphosphatase: mazG.
- ITP <=> IDP. ATP + IDP <=> ADP + ITP (R00722, EC 2.7.4.6). Catalysed by nucleoside-diphosphate kinase: ndk.
- Ethanol <=> Acetaldehyde. Ethanol + NADP+ <=> Acetaldehyde + NADPH + H+ (R00746, EC 1.1.1.2). Catalysed by alcohol dehydrogenase (NADP+): U5G49_002747.
- Ethanol <=> Acetaldehyde. Ethanol + NAD+ <=> Acetaldehyde + NADH + H+ (R00754, EC 1.1.1.1). Catalysed by alcohol dehydrogenase: U5G49_000971, U5G49_002362; S-(hydroxymethyl)glutathione dehydrogenase / alcohol dehydrogenase: U5G49_002100.
- Mannitol <=> D-Fructose. Mannitol + NAD+ <=> D-Fructose + NADH + H+ (R00868, EC 1.1.1.67). Catalysed by mannitol 2-dehydrogenase: U5G49_003836.
- D-Sorbitol <=> D-Fructose. D-Sorbitol + NAD+ <=> D-Fructose + NADH + H+ (R00875, EC 1.1.1.14). Catalysed by L-iditol 2-dehydrogenase: U5G49_000284.
- D-Ribose <=> D-Ribose 5-phosphate. ATP + D-Ribose <=> ADP + D-Ribose 5-phosphate (R01051, EC 2.7.1.15). Catalysed by ribokinase: U5G49_000056, U5G49_006939.
- O-Acetyl-L-homoserine <=> L-Homocysteine. O-Acetyl-L-homoserine + Hydrogen sulfide <=> L-Homocysteine + Acetate (R01287, EC 2.5.1.49). Catalysed by O-acetylhomoserine (thiol)-lyase: U5G49_001367.
- Acyl-[acyl-carrier protein] <=> trans-2,3-Dehydroacyl-[acyl-carrier protein]. Acyl-[acyl-carrier protein] + NADP+ <=> trans-2,3-Dehydroacyl-[acyl-carrier protein] + NADPH + H+ (R01404, EC 1.3.1.10). Catalysed by enoyl-[acyl-carrier protein] reductase I: fabI.
- 5-Methylcytosine <=> Thymine. 5-Methylcytosine + H2O <=> Thymine + Ammonia (R01411, EC 3.5.4.1). Catalysed by cytosine/creatinine deaminase: U5G49_005521, U5G49_006609.
- 1,4-beta-D-Xylan <=> D-Xylose. D-Xylose + 1,4-beta-D-Xylan <=> 1,4-beta-D-Xylan + H2O (R01433, EC 3.2.1.37). Catalysed by xylan 1,4-beta-xylosidase: U5G49_002337, U5G49_004072.
- D-Xylonate <=> 2-Dehydro-3-deoxy-D-xylonate. D-Xylonate <=> 2-Dehydro-3-deoxy-D-xylonate + H2O (R02429, EC 4.2.1.82). Catalysed by xylonate dehydratase: U5G49_003446.
- D-Xylose <=> D-Xylulose (R01432, EC 5.3.1.5). Catalysed by xylose isomerase: xylA.
- Cob(I)alamin <=> Cobamide coenzyme. ATP + Cob(I)alamin <=> Triphosphate + Cobamide coenzyme (R01492, EC 2.5.1.17). Catalysed by cob(I)alamin adenosyltransferase: U5G49_003972; cob(I)alamin adenosyltransferase: cobO.
- Deoxycytidine <=> dCMP. dCMP + H2O <=> Deoxycytidine + Orthophosphate (R01664, EC 3.1.3.5, 3.1.3.89). Catalysed by 5'/3'-nucleotidase: surE; 5'-nucleotidase: U5G49_001195; 5'-nucleotidase / UDP-sugar diphosphatase: U5G49_003691.
- Pyridoxal <=> Pyridoxine. Pyridoxine + NADP+ <=> Pyridoxal + NADPH + H+ (R01708, EC 1.1.1.65). Catalysed by pyridoxine 4-dehydrogenase: U5G49_000101.
- Pyridoxal <=> Pyridoxamine. Pyridoxamine + H2O + Oxygen <=> Pyridoxal + Ammonia + Hydrogen peroxide (R01710, EC 1.4.3.5). Catalysed by pyridoxamine 5'-phosphate oxidase: pdxH, U5G49_000789.
- Pyridoxal <=> Pyridoxine. Pyridoxine + Oxygen <=> Pyridoxal + Hydrogen peroxide (R01711, EC 1.4.3.5). Catalysed by pyridoxamine 5'-phosphate oxidase: pdxH, U5G49_000789.
- (R)-S-Lactoylglutathione <=> (R)-Lactate. (R)-S-Lactoylglutathione + H2O <=> Glutathione + (R)-Lactate (R01736, EC 3.1.2.6). Catalysed by hydroxyacylglutathione hydrolase: U5G49_003122, gloB (U5G49_003995).
- O-Acetyl-L-homoserine <=> L-Homoserine. Acetyl-CoA + L-Homoserine <=> CoA + O-Acetyl-L-homoserine (R01776, EC 2.3.1.31). Catalysed by homoserine O-succinyltransferase/O-acetyltransferase: metA.
- Quinate <=> 3-Dehydroquinate. Quinate + PQQ <=> PQQH2 + 3-Dehydroquinate (R01873, EC 1.1.5.8). Catalysed by quinate dehydrogenase (quinone): U5G49_003497.
- D-Glucosamine <=> D-Glucosamine 6-phosphate. ATP + D-Glucosamine <=> ADP + D-Glucosamine 6-phosphate (R01961, EC 2.7.1.8). Catalysed by glucosamine kinase: U5G49_003010.
- O-Acetyl-L-homoserine <=> L-Homocysteine. O-Acetyl-L-homoserine + Thiosulfate + Thioredoxin + H+ <=> L-Homocysteine + Sulfite + Thioredoxin disulfide + Acetate (R02026). Catalysed by O-acetylhomoserine (thiol)-lyase: U5G49_001367.
- Imidazole-4-acetaldehyde <=> Imidazole-4-acetate. Imidazole-4-acetaldehyde + NAD+ + H2O <=> Imidazole-4-acetate + NADH + H+ (R04065, EC 1.2.1.3). Catalysed by aldehyde dehydrogenase (NAD+): U5G49_002298, U5G49_002846.
- Mannitol <=> D-Mannitol 1-phosphate. D-Mannitol 1-phosphate + H2O <=> Mannitol + Orthophosphate (R02167, EC 3.1.3.22). Catalysed by mannitol-1-/sugar-/sorbitol-6-phosphatase: U5G49_001333, U5G49_001599, U5G49_002797.
- Nicotinamide-beta-riboside <=> Nicotinamide. Nicotinamide-beta-riboside + Orthophosphate <=> Nicotinamide + alpha-D-Ribose 1-phosphate (R02294, EC 2.4.2.1). Catalysed by purine-nucleoside phosphorylase: U5G49_004591.
- Nicotinamide-beta-riboside <=> Nicotinamide D-ribonucleotide. Nicotinamide D-ribonucleotide + H2O <=> Nicotinamide-beta-riboside + Orthophosphate (R02323, EC 3.1.3.5). Catalysed by 5'/3'-nucleotidase: surE; 5'-nucleotidase / UDP-sugar diphosphatase: U5G49_003691.
- Nicotinamide D-ribonucleotide <=> NAD+. NAD+ + H2O <=> AMP + Nicotinamide D-ribonucleotide (R00103, EC 3.6.1.22, 3.6.1.9). Catalysed by NAD+ diphosphatase: nudC; nucleoside triphosphate diphosphatase: mazG.
- Nicotinamide D-ribonucleotide <=> NAD+. ATP + Nicotinamide D-ribonucleotide <=> Diphosphate + NAD+ (R00137, EC 2.7.7.18). Catalysed by nicotinate-nucleotide adenylyltransferase: U5G49_004324.
- Nicotinamide D-ribonucleotide <=> Nicotinate D-ribonucleotide. Nicotinamide D-ribonucleotide + H2O <=> Nicotinate D-ribonucleotide + Ammonia (R02322, EC 3.5.1.42). Catalysed by nicotinamide-nucleotide amidase: U5G49_001827.
- L-Rhamnose <=> L-Rhamnulose (R02437, EC 5.3.1.14). Catalysed by L-rhamnose isomerase / sugar isomerase: rhaI (U5G49_004988).
- 2-Dehydro-3-deoxy-L-rhamnonate <=> 2,4-Diketo-3-deoxy-L-fuconate. 2-Dehydro-3-deoxy-L-rhamnonate + NAD+ <=> 2,4-Diketo-3-deoxy-L-fuconate + NADH + H+ (R11339, EC 1.1.1.401). Catalysed by 2-dehydro-3-deoxy-L-rhamnonate dehydrogenase (NAD+): U5G49_002225.
- Deoxycytidine <=> Deoxyuridine. Deoxycytidine + H2O <=> Deoxyuridine + Ammonia (R02485, EC 3.5.4.5). Catalysed by cytidine deaminase: U5G49_004590.
- Deoxyuridine <=> dUMP. ATP + Deoxyuridine <=> ADP + dUMP (R02099, EC 2.7.1.21). Catalysed by thymidine kinase: U5G49_003196.
- Deoxyuridine <=> dUMP. dUMP + H2O <=> Deoxyuridine + Orthophosphate (R02102, EC 3.1.3.5, 3.1.3.89). Catalysed by 5'/3'-nucleotidase: surE; 5'-nucleotidase: U5G49_001195; 5'-nucleotidase / UDP-sugar diphosphatase: U5G49_003691.
- Deoxyuridine <=> Uracil. Deoxyuridine + Orthophosphate <=> Uracil + 2-Deoxy-D-ribose 1-phosphate (R02484, EC 2.4.2.4, 2.4.2.1). Catalysed by thymidine phosphorylase: deoA; purine-nucleoside phosphorylase: U5G49_004591.
- (R)-Lactaldehyde <=> Methylglyoxal. (R)-Lactaldehyde + NAD+ <=> Methylglyoxal + NADH + H+ (R02527, EC 1.1.1.79). Catalysed by glyoxylate/hydroxypyruvate reductase: U5G49_004577.
- (R)-S-Lactoylglutathione <=> Methylglyoxal. (R)-S-Lactoylglutathione <=> Glutathione + Methylglyoxal (R02530, EC 4.4.1.5). Catalysed by lactoylglutathione lyase: U5G49_000136, gloA (U5G49_001721), U5G49_003785.
- beta-D-Fructose 6-phosphate <=> alpha-D-Glucose 6-phosphate. alpha-D-Glucose 6-phosphate <=> beta-D-Fructose 6-phosphate (R02740, EC 5.3.1.9). Catalysed by glucose-6-phosphate isomerase: pgi.
- 2-Deoxy-D-ribose 1-phosphate <=> 2-Deoxy-D-ribose 5-phosphate (R02749, EC 5.4.2.7). Catalysed by phosphopentomutase: U5G49_004597.
- 2-Deoxy-D-ribose 5-phosphate <=> D-Glyceraldehyde 3-phosphate. 2-Deoxy-D-ribose 5-phosphate <=> D-Glyceraldehyde 3-phosphate + Acetaldehyde (R01066, EC 4.1.2.4). Catalysed by deoxyribose-phosphate aldolase: deoC (U5G49_002297), deoC (U5G49_004592).
- 2-Deoxy-D-ribose 5-phosphate <=> Deoxyribose. 2-Deoxy-D-ribose 5-phosphate + ADP <=> Deoxyribose + ATP (R02750, EC 2.7.1.15). Catalysed by ribokinase: U5G49_000056, U5G49_006939.
- 3-Oxoacyl-[acyl-carrier protein] <=> (3R)-3-Hydroxyacyl-[acyl-carrier protein]. (3R)-3-Hydroxyacyl-[acyl-carrier protein] + NADP+ <=> 3-Oxoacyl-[acyl-carrier protein] + NADPH + H+ (R02767, EC 1.1.1.100). Catalysed by 3-oxoacyl-[acyl-carrier protein] reductase: U5G49_000793, U5G49_001103, fabG, U5G49_003453, U5G49_003641, U5G49_004050, U5G49_006947.
- (3R)-3-Hydroxyacyl-[acyl-carrier protein] <=> trans-2,3-Dehydroacyl-[acyl-carrier protein]. (3R)-3-Hydroxyacyl-[acyl-carrier protein] <=> trans-2,3-Dehydroacyl-[acyl-carrier protein] + H2O (R10208, EC 4.2.1.59). Catalysed by 3-hydroxyacyl-[acyl-carrier protein] dehydratase / trans-2-decenoyl-[acyl-carrier protein] isomerase: fabA; 3-hydroxyacyl-[acyl-carrier-protein] dehydratase: fabZ, U5G49_002365.
- UDP-N-acetylmuramoyl-L-alanine <=> UDP-N-acetylmuramoyl-L-alanyl-D-glutamate. ATP + UDP-N-acetylmuramoyl-L-alanine + D-Glutamate <=> ADP + Orthophosphate + UDP-N-acetylmuramoyl-L-alanyl-D-glutamate (R02783, EC 6.3.2.9). Catalysed by UDP-N-acetylmuramoylalanine--D-glutamate ligase: murD (U5G49_002955).
- UDP-N-acetylmuramoyl-L-alanyl-gamma-D-glutamyl-L-lysine <=> UDPMurNAc(oyl-L-Ala-D-gamma-Glu-L-Lys-D-Ala-D-Ala). ATP + UDP-N-acetylmuramoyl-L-alanyl-gamma-D-glutamyl-L-lysine + D-Alanyl-D-alanine <=> ADP + Orthophosphate + UDPMurNAc(oyl-L-Ala-D-gamma-Glu-L-Lys-D-Ala-D-Ala) (R04573, EC 6.3.2.10). Catalysed by UDP-N-acetylmuramoyl-tripeptide--D-alanyl-D-alanine ligase: U5G49_002957.
- UDPMurNAc(oyl-L-Ala-D-gamma-Glu-L-Lys-D-Ala-D-Ala) <=> MurAc(oyl-L-Ala-D-gamma-Glu-L-Lys-D-Ala-D-Ala)-diphospho-undecaprenol. UDPMurNAc(oyl-L-Ala-D-gamma-Glu-L-Lys-D-Ala-D-Ala) + di-trans,poly-cis-Undecaprenyl phosphate <=> UMP + MurAc(oyl-L-Ala-D-gamma-Glu-L-Lys-D-Ala-D-Ala)-diphospho-undecaprenol (R05629, EC 2.7.8.13). Catalysed by phospho-N-acetylmuramoyl-pentapeptide-transferase: mraY.
- MurAc(oyl-L-Ala-D-gamma-Glu-L-Lys-D-Ala-D-Ala)-diphospho-undecaprenol <=> Undecaprenyl-diphospho-N-acetylmuramoyl-(N-acetylglucosamine)-L-alanyl-gamma-D-glutamyl-L-lysyl-D-alanyl-D-alanine. MurAc(oyl-L-Ala-D-gamma-Glu-L-Lys-D-Ala-D-Ala)-diphospho-undecaprenol + UDP-N-acetyl-alpha-D-glucosamine <=> Undecaprenyl-diphospho-N-acetylmuramoyl-(N-acetylglucosamine)-L-alanyl-gamma-D-glutamyl-L-lysyl-D-alanyl-D-alanine + UDP (R05662, EC 2.4.1.227). Catalysed by UDP-N-acetylglucosamine--N-acetylmuramyl-(pentapeptide) pyrophosphoryl-undecaprenol N-acetylglucosamine transferase: murG.
- XTP <=> Xanthosine 5'-phosphate. XTP + H2O <=> Xanthosine 5'-phosphate + Diphosphate (R02720, EC 3.6.1.66). Catalysed by XTP/dITP diphosphohydrolase: rdgB.
- D-Sorbitol <=> L-Sorbose. D-Sorbitol + FAD <=> FADH2 + L-Sorbose (R02925, EC 1.1.99.21). Catalysed by D-sorbitol/glycerol dehydrogenase (acceptor) large subunit: U5G49_000283.
- Pantetheine <=> Pantetheine 4'-phosphate. ATP + Pantetheine <=> ADP + Pantetheine 4'-phosphate (R02971, EC 2.7.1.33). Catalysed by type I pantothenate kinase: coaA.
- UDP-N-acetylmuramoyl-L-alanine <=> UDP-N-acetylmuramate. ATP + UDP-N-acetylmuramate + L-Alanine <=> ADP + Orthophosphate + UDP-N-acetylmuramoyl-L-alanine (R03193, EC 6.3.2.8). Catalysed by UDP-N-acetylmuramate--alanine ligase: murC (U5G49_002952).
- 4-Trimethylammoniobutanal <=> 4-Trimethylammoniobutanoate. 4-Trimethylammoniobutanal + NAD+ + H2O <=> 4-Trimethylammoniobutanoate + NADH + H+ (R03283, EC 1.2.1.3). Catalysed by aldehyde dehydrogenase (NAD+): U5G49_002298, U5G49_002846.
- 3-Hydroxyphenylacetate <=> 3,4-Dihydroxyphenylacetate. 3-Hydroxyphenylacetate + Oxygen + NADH + H+ <=> 3,4-Dihydroxyphenylacetate + NAD+ + H2O (R03299, EC 1.14.14.9). Catalysed by 4-hydroxyphenylacetate 3-monooxygenase: U5G49_000761.
- 3-Carboxy-cis,cis-muconate <=> 3,4-Dihydroxybenzoate. 3,4-Dihydroxybenzoate + Oxygen <=> 3-Carboxy-cis,cis-muconate (R01631, EC 1.13.11.3). Catalysed by protocatechuate 3,4-dioxygenase, alpha subunit: pcaG (U5G49_005207); protocatechuate 3,4-dioxygenase, beta subunit: pcaH (U5G49_005206).
- 2-Carboxy-2,5-dihydro-5-oxofuran-2-acetate <=> 2-Oxo-2,3-dihydrofuran-5-acetate. 2-Carboxy-2,5-dihydro-5-oxofuran-2-acetate <=> 2-Oxo-2,3-dihydrofuran-5-acetate + CO2 (R03470, EC 4.1.1.44). Catalysed by 4-carboxymuconolactone decarboxylase: U5G49_001899, U5G49_002470.
- 2',3'-Cyclic AMP <=> 3'-AMP. 2',3'-Cyclic AMP + H2O <=> 3'-AMP (R03537, EC 3.1.4.16). Catalysed by 2',3'-cyclic-nucleotide 2'-phosphodiesterase / 3'-nucleotidase: U5G49_001576; 2',3'-cyclic-nucleotide 2'-phosphodiesterase: U5G49_003592.
- 3'-AMP <=> Adenosine. 3'-AMP + H2O <=> Adenosine + Orthophosphate (R01562, EC 3.1.3.6). Catalysed by 2',3'-cyclic-nucleotide 2'-phosphodiesterase / 3'-nucleotidase: U5G49_001576; 5'/3'-nucleotidase: surE.
- 2',3'-Cyclic UMP <=> 3'-UMP. 2',3'-Cyclic UMP + H2O <=> 3'-UMP (R03538, EC 3.1.4.16). Catalysed by 2',3'-cyclic-nucleotide 2'-phosphodiesterase / 3'-nucleotidase: U5G49_001576; 2',3'-cyclic-nucleotide 2'-phosphodiesterase: U5G49_003592.
- 3'-UMP <=> Uridine. 3'-UMP + H2O <=> Uridine + Orthophosphate (R01877, EC 3.1.3.6). Catalysed by 2',3'-cyclic-nucleotide 2'-phosphodiesterase / 3'-nucleotidase: U5G49_001576; 5'/3'-nucleotidase: surE.
- Carbamate <=> Carbamoyl phosphate. ATP + Carbamate <=> ADP + Carbamoyl phosphate (R01395, EC 6.3.5.5). Catalysed by carbamoyl-phosphate synthase large subunit: carB; carbamoyl-phosphate synthase small subunit: carA.
- D-Allose 6-phosphate <=> D-Allulose 6-phosphate (R09030, EC 5.3.1.6). Catalysed by ribose 5-phosphate isomerase B: rpiB.
- L-Selenocysteine <=> L-Alanine + Hydrogen selenide. L-Selenocysteine + Reduced acceptor <=> Hydrogen selenide + L-Alanine + Acceptor (R03599, EC 4.4.1.16). Catalysed by cysteine desulfurase / selenocysteine lyase: U5G49_002125.
- Aminoacetone <=> Methylglyoxal. Aminoacetone + H2O + Oxygen <=> Methylglyoxal + Ammonia + Hydrogen peroxide (R02529, EC 1.4.3.21). Catalysed by primary-amine oxidase: U5G49_002595.
- Phylloquinone <=> Phylloquinol. Phylloquinone + NADH + H+ <=> Phylloquinol + NAD+ (R03816, EC 1.6.5.2). Catalysed by NAD(P)H dehydrogenase (quinone): U5G49_002441; NAD(P)H dehydrogenase (quinone): wrbA; NAD(P)H dehydrogenase (quinone): U5G49_002757.
- Glutaminyl-tRNA <=> L-Glutamyl-tRNA(Gln). Glutaminyl-tRNA + L-Glutamate + Orthophosphate + ADP <=> L-Glutamyl-tRNA(Gln) + L-Glutamine + ATP + H2O (R03905, EC 6.3.5.7). Catalysed by aspartyl-tRNA(Asn)/glutamyl-tRNA(Gln) amidotransferase subunit A: gatA (U5G49_001688), U5G49_004615; aspartyl-tRNA(Asn)/glutamyl-tRNA(Gln) amidotransferase subunit B: gatB (U5G49_001693); aspartyl-tRNA(Asn)/glutamyl-tRNA(Gln) amidotransferase subunit C: gatC (U5G49_001687).
- 2',3'-Cyclic CMP <=> 3'-CMP. 2',3'-Cyclic CMP + H2O <=> 3'-CMP (R03929, EC 3.1.4.16). Catalysed by 2',3'-cyclic-nucleotide 2'-phosphodiesterase / 3'-nucleotidase: U5G49_001576; 2',3'-cyclic-nucleotide 2'-phosphodiesterase: U5G49_003592.
- 3'-CMP <=> Cytidine. 3'-CMP + H2O <=> Cytidine + Orthophosphate (R02370, EC 3.1.3.6). Catalysed by 2',3'-cyclic-nucleotide 2'-phosphodiesterase / 3'-nucleotidase: U5G49_001576; 5'/3'-nucleotidase: surE.
- 3-Hydroxyisovaleryl-CoA <=> 3-Methylcrotonyl-CoA. 3-Hydroxyisovaleryl-CoA <=> 3-Methylcrotonyl-CoA + H2O (R04137, EC 4.2.1.17). Catalysed by enoyl-CoA hydratase: U5G49_004768; 3-hydroxyacyl-CoA dehydrogenase / enoyl-CoA hydratase / 3-hydroxybutyryl-CoA epimerase: U5G49_000229.
- Globoside <=> alpha-D-Galactosyl-(1->4)-beta-D-galactosyl-(1->4)-beta-D-glucosyl-(1<->1)-ceramide. alpha-D-Galactosyl-(1->4)-beta-D-galactosyl-(1->4)-beta-D-glucosyl-(1<->1)-ceramide + N-Acetyl-D-galactosamine <=> Globoside + H2O (R04184, EC 3.2.1.52). Catalysed by hexosaminidase: U5G49_003844.
- (2S,3S)-3-Hydroxy-2-methylbutanoyl-CoA <=> 2-Methylacetoacetyl-CoA. (2S,3S)-3-Hydroxy-2-methylbutanoyl-CoA + NAD+ <=> 2-Methylacetoacetyl-CoA + NADH + H+ (R04203, EC 1.1.1.35). Catalysed by 3-hydroxyacyl-CoA dehydrogenase / enoyl-CoA hydratase / 3-hydroxybutyryl-CoA epimerase: U5G49_000229.
- (2S,3S)-3-Hydroxy-2-methylbutanoyl-CoA <=> 2-Methylbut-2-enoyl-CoA. (2S,3S)-3-Hydroxy-2-methylbutanoyl-CoA <=> 2-Methylbut-2-enoyl-CoA + H2O (R04204, EC 4.2.1.17). Catalysed by enoyl-CoA hydratase: U5G49_004768; 3-hydroxyacyl-CoA dehydrogenase / enoyl-CoA hydratase / 3-hydroxybutyryl-CoA epimerase: U5G49_000229.
- 2-Methylbut-2-enoyl-CoA <=> (S)-2-Methylbutanoyl-CoA. (S)-2-Methylbutanoyl-CoA + Acceptor <=> 2-Methylbut-2-enoyl-CoA + Reduced acceptor (R03172, EC 1.3.8.7). Catalysed by acyl-CoA dehydrogenase: U5G49_004239, U5G49_006550.
- O-1-Alk-1-enyl-2-acyl-sn-glycero-3-phosphoethanolamine <=> 2-Acyl-1-(1-alkenyl)-sn-glycero-3-phosphate. O-1-Alk-1-enyl-2-acyl-sn-glycero-3-phosphoethanolamine + H2O <=> 2-Acyl-1-(1-alkenyl)-sn-glycero-3-phosphate + Ethanolamine (R07385, EC 3.1.4.4). Catalysed by phospholipase D1/2: U5G49_005818.
- N-Acetyl-D-galactosaminyl-(N-acetylneuraminyl)-D-galactosyl-D-glucosylceramide <=> GM3. N-Acetyl-D-galactosaminyl-(N-acetylneuraminyl)-D-galactosyl-D-glucosylceramide + H2O <=> GM3 + N-Acetyl-D-galactosamine (R04586, EC 3.2.1.52). Catalysed by hexosaminidase: U5G49_003844.
- Phenylpropanoate <=> cis-3-(Carboxy-ethyl)-3,5-cyclo-hexadiene-1,2-diol. Phenylpropanoate + Oxygen + NADH + H+ <=> cis-3-(Carboxy-ethyl)-3,5-cyclo-hexadiene-1,2-diol + NAD+ (R06782, EC 1.14.12.19). Catalysed by 3-phenylpropionate/trans-cinnamate dioxygenase ferredoxin reductase component: U5G49_001168.
- 5-Hydroxyindoleacetaldehyde <=> 5-Hydroxyindoleacetate. 5-Hydroxyindoleacetaldehyde + NAD+ + H2O <=> 5-Hydroxyindoleacetate + H+ + NADH (R04903, EC 1.2.1.3). Catalysed by aldehyde dehydrogenase (NAD+): U5G49_002298, U5G49_002846.
- L-Selenocystathionine <=> Selenohomocysteine. L-Selenocystathionine + H2O <=> Selenohomocysteine + Ammonia + Pyruvate (R04941, EC 4.4.1.13). Catalysed by cysteine-S-conjugate beta-lyase: U5G49_001779.
- Selenohomocysteine <=> L-Selenomethionine. Selenohomocysteine + 5-Methyltetrahydropteroyltri-L-glutamate <=> L-Selenomethionine + Tetrahydropteroyltri-L-glutamate (R09365, EC 2.1.1.13). Catalysed by 5-methyltetrahydrofolate--homocysteine methyltransferase: metH.
- L-Selenomethionine <=> Selenomethionyl-tRNA(Met). ATP + L-Selenomethionine + tRNA(Met) <=> AMP + Diphosphate + Selenomethionyl-tRNA(Met) (R04773, EC 6.1.1.10). Catalysed by methionyl-tRNA synthetase: metG (U5G49_000607), metG (U5G49_002020).
- GA2 <=> Lactosylceramide. GA2 + H2O <=> Lactosylceramide + N-Acetyl-D-galactosamine (R03492, EC 3.2.1.52). Catalysed by hexosaminidase: U5G49_003844.
- 2',3'-Cyclic GMP <=> Guanosine 3'-phosphate. 2',3'-Cyclic GMP + H2O <=> Guanosine 3'-phosphate (R05135, EC 3.1.4.16). Catalysed by 2',3'-cyclic-nucleotide 2'-phosphodiesterase / 3'-nucleotidase: U5G49_001576; 2',3'-cyclic-nucleotide 2'-phosphodiesterase: U5G49_003592.
- Guanosine 3'-phosphate <=> Guanosine. Guanosine 3'-phosphate + H2O <=> Guanosine + Orthophosphate (R02148, EC 3.1.3.6). Catalysed by 2',3'-cyclic-nucleotide 2'-phosphodiesterase / 3'-nucleotidase: U5G49_001576; 5'/3'-nucleotidase: surE.
- trans-3-Chloroacrylic acid <=> trans-3-Chloroallyl aldehyde. trans-3-Chloroallyl aldehyde + H2O <=> trans-3-Chloroacrylic acid + 2 H+ (R05237, EC 1.2.1.3). Catalysed by aldehyde dehydrogenase (NAD+): U5G49_002298, U5G49_002846.
- trans-3-Chloroallyl aldehyde <=> trans-3-Chloro-2-propene-1-ol. trans-3-Chloro-2-propene-1-ol + NAD+ <=> trans-3-Chloroallyl aldehyde + NADH + H+ (R05233, EC 1.1.1.1). Catalysed by alcohol dehydrogenase: U5G49_000971, U5G49_002362; S-(hydroxymethyl)glutathione dehydrogenase / alcohol dehydrogenase: U5G49_002100.
- cis-3-Chloroacrylic acid <=> cis-3-Chloroallyl aldehyde. cis-3-Chloroallyl aldehyde + H2O <=> cis-3-Chloroacrylic acid + 2 H+ (R05238, EC 1.2.1.3). Catalysed by aldehyde dehydrogenase (NAD+): U5G49_002298, U5G49_002846.
- cis-3-Chloroallyl aldehyde <=> cis-3-Chloro-2-propene-1-ol. cis-3-Chloro-2-propene-1-ol + NAD+ <=> cis-3-Chloroallyl aldehyde + NADH + H+ (R05234, EC 1.1.1.1). Catalysed by alcohol dehydrogenase: U5G49_000971, U5G49_002362; S-(hydroxymethyl)glutathione dehydrogenase / alcohol dehydrogenase: U5G49_002100.
- Chloroacetic acid <=> Chloroacetaldehyde. Chloroacetaldehyde + NAD+ + H2O <=> Chloroacetic acid + NADH + H+ (R05286, EC 1.2.1.3). Catalysed by aldehyde dehydrogenase (NAD+): U5G49_002298, U5G49_002846.
- Chloroacetic acid <=> Glycolate. Chloroacetic acid + H2O <=> Glycolate + Hydrochloric acid (R05287, EC 3.8.1.2). Catalysed by 2-haloacid dehalogenase: U5G49_000689.
- cis-2-Chloro-4-carboxymethylenebut-2-en-1,4-olide <=> 2-Chloromaleylacetate. cis-2-Chloro-4-carboxymethylenebut-2-en-1,4-olide + H2O <=> 2-Chloromaleylacetate (R05511, EC 3.1.1.45). Catalysed by carboxymethylenebutenolidase: yghX.
- 4-Chlorocatechol <=> 5-Chloro-2-hydroxymuconic semialdehyde. 4-Chlorocatechol + Oxygen <=> 5-Chloro-2-hydroxymuconic semialdehyde (R05406, EC 1.13.11.2). Catalysed by catechol 2,3-dioxygenase: U5G49_001009.
- Cyanuric acid <=> 1-Carboxybiuret. Cyanuric acid + H2O <=> 1-Carboxybiuret (R12332, EC 3.5.2.15). Catalysed by cyanuric acid amidohydrolase: atzD (U5G49_006573).
- L-Allothreonine <=> Glycine. L-Allothreonine <=> Glycine + Acetaldehyde (R06171, EC 4.1.2.48). Catalysed by threonine aldolase: U5G49_003703.
- (R,R)-Tartaric acid <=> 2-Hydroxy-3-oxosuccinate. (R,R)-Tartaric acid + NAD+ <=> 2-Hydroxy-3-oxosuccinate + NADH + H+ (R06180, EC 1.1.1.93). Catalysed by tartrate dehydrogenase/decarboxylase / D-malate dehydrogenase: U5G49_002847, U5G49_005932.
- 4-Fluoromuconolactone <=> 2-Maleylacetate. 4-Fluoromuconolactone + H2O <=> 2-Maleylacetate + Hydrofluoric acid (R08121, EC 3.1.1.45). Catalysed by carboxymethylenebutenolidase: yghX.
- 1D-chiro-Inositol <=> 1-Keto-D-chiro-inositol. 1D-chiro-Inositol + NAD+ <=> 1-Keto-D-chiro-inositol + NADH + H+ (R09951, EC 1.1.1.369). Catalysed by myo-inositol 2-dehydrogenase / D-chiro-inositol 1-dehydrogenase: iolG.
- Linamarin <=> Acetone cyanohydrin. Linamarin + H2O <=> Acetone cyanohydrin + beta-D-Glucose (R10040, EC 3.2.1.21). Catalysed by beta-glucosidase: U5G49_006159; beta-glucosidase: U5G49_003788.
- Biotin sulfoxide <=> Biotin. Biotin sulfoxide + NADPH + H+ <=> Biotin + NADP+ + H2O (R10127, EC 1.-.-.-). Catalysed by biotin/methionine sulfoxide reductase: U5G49_005489.
- (S)-2-Aminobutanoate <=> 2-Oxobutanoate. (S)-2-Aminobutanoate + 2-Oxoglutarate <=> 2-Oxobutanoate + L-Glutamate (R10991, EC 2.6.1.42). Catalysed by branched-chain amino acid aminotransferase: U5G49_000972, U5G49_002735.
- (S)-2-Aminobutanoate <=> gamma-L-Glutamyl-L-2-aminobutyrate. ATP + L-Glutamate + (S)-2-Aminobutanoate <=> ADP + Orthophosphate + gamma-L-Glutamyl-L-2-aminobutyrate (R10993, EC 6.3.2.2). Catalysed by glutamate---cysteine ligase: U5G49_000481.
- gamma-L-Glutamyl-L-2-aminobutyrate <=> Ophthalmate. ATP + gamma-L-Glutamyl-L-2-aminobutyrate + Glycine <=> ADP + Orthophosphate + Ophthalmate (R10994, EC 6.3.2.3). Catalysed by glutathione synthase: gshB.
- H. pylori KDO2-lipid IVA <=> Stearoyl-KDO2-lipid IVA. Octadecanoyl-[acyl-carrier protein] + H. pylori KDO2-lipid IVA <=> Stearoyl-KDO2-lipid IVA + Acyl-carrier protein (R12193, EC 2.3.1.-). Catalysed by Kdo2-lipid IVA lauroyltransferase/acyltransferase: U5G49_002361.
- Acyl-[acyl-carrier protein] <=> Acyl phosphate. Acyl-[acyl-carrier protein] + Orthophosphate <=> Acyl phosphate + Acyl-carrier protein (R12240, EC 2.3.1.274). Catalysed by phosphate acyltransferase: plsX (U5G49_001321).
- Daidzin <=> Daidzein. Daidzin + H2O <=> Daidzein + beta-D-Glucose (R13051, EC 3.2.1.21). Catalysed by beta-glucosidase: U5G49_006159; beta-glucosidase: U5G49_003788.
- Acyl-[acyl-carrier protein] + Malonyl-[acyl-carrier protein] <=> 3-Oxoacyl-[acyl-carrier protein] + CO2 + Acyl-carrier protein (R02768, EC 2.3.1.179, 2.3.1.41). Catalysed by 3-oxoacyl-[acyl-carrier-protein] synthase I: fabB; 3-oxoacyl-[acyl-carrier-protein] synthase II: fabF, U5G49_002363, U5G49_002364.

Other genes on the map
- ccoN (U5G49_007081): cytochrome c oxidase cbb3-type subunit I [K00404; EC 7.1.1.9]
- ccoO (U5G49_007080): cytochrome c oxidase cbb3-type subunit II [K00405]
- ccoP (U5G49_007078): cytochrome c oxidase cbb3-type subunit III [K00406]
- petA (U5G49_003147): ubiquinol-cytochrome c reductase iron-sulfur subunit [K00411; EC 7.1.1.8]
- U5G49_003145: cytochrome c1 [K00413]
- cydX (U5G49_006892): cytochrome bd-I ubiquinol oxidase subunit X [K00424; EC 7.1.1.7]
- U5G49_000553: F0F1 ATP synthase subunit A [K02108]
- atpA (U5G49_004063): F0F1 ATP synthase subunit alpha [K02111; EC 7.1.2.2, 7.2.2.1]
- atpD (U5G49_004061): F0F1 ATP synthase subunit beta [K02112; EC 7.1.2.2, 7.2.2.1]
- U5G49_004059: F0F1 ATP synthase subunit epsilon [K02114]
- ctaD (U5G49_000635): cytochrome c oxidase subunit I [K02274; EC 7.1.1.9]
- ctaD (U5G49_002603): cytochrome c oxidase subunit I [K02274; EC 7.1.1.9]
- coxB (U5G49_000634): cytochrome c oxidase subunit II [K02275; EC 7.1.1.9]
- U5G49_002604: cytochrome c oxidase subunit II [K02275; EC 7.1.1.9]
- U5G49_000639: cytochrome c oxidase subunit 3 [K02276; EC 7.1.1.9]
- U5G49_002601: heme-copper oxidase subunit III family protein [K02276; EC 7.1.1.9]
- U5G49_002602: cytochrome c oxidase subunit 3 [K02276; EC 7.1.1.9]
- U5G49_002600: cytochrome C oxidase subunit IV family protein [K02277; EC 7.1.1.9]
- cyoD (U5G49_005258): cytochrome o ubiquinol oxidase subunit IV [K02300]
- U5G49_000117: RbsD/FucU domain-containing protein [K02431; EC 5.1.3.29]
- U5G49_000150: RbsD/FucU domain-containing protein [K02431; EC 5.1.3.29]
- U5G49_000468: O-antigen ligase family protein [K02847; EC 2.4.99.26]
- U5G49_002959: penicillin-binding protein 2 [K03587; EC 3.4.16.4]
- mtgA (U5G49_004276): monofunctional biosynthetic peptidoglycan transglycosylase [K03814; EC 2.4.99.28]
- U5G49_002750: NAD(P)/FAD-dependent oxidoreductase [K03885; EC 1.6.5.9]
- U5G49_004213: NAD(P)/FAD-dependent oxidoreductase [K03885; EC 1.6.5.9]
- U5G49_001039: PBP1A family penicillin-binding protein [K05366; EC 2.4.99.28, 3.4.16.4]
- U5G49_001442: penicillin-binding protein 1A [K05366; EC 2.4.99.28, 3.4.16.4]
- U5G49_004543: transglycosylase domain-containing protein [K05366; EC 2.4.99.28, 3.4.16.4]
- pbpC (U5G49_005276): penicillin-binding protein 1C [K05367; EC 2.4.99.28]
- U5G49_000627: D-alanyl-D-alanine carboxypeptidase family protein [K07258; EC 3.4.16.4]
- U5G49_002024: D-alanyl-D-alanine carboxypeptidase family protein [K07258; EC 3.4.16.4]
- U5G49_002211: D-alanyl-D-alanine carboxypeptidase family protein [K07258; EC 3.4.16.4]
- U5G49_004531: cytochrome c family protein [K08738]

Modules complete in this genome
- Valine/isoleucine biosynthesis, pyruvate => valine / 2-oxobutanoate => isoleucine (M00019)
- Serine biosynthesis, glycerate-3P => serine (M00020)
- Cysteine biosynthesis, serine => cysteine (M00021)
- Shikimate pathway, phosphoenolpyruvate + erythrose-4P => chorismate (M00022)
- Tryptophan biosynthesis, chorismate => tryptophan (M00023)
- Tetrahydrofolate biosynthesis, GTP => THF (M00126)
- Histidine biosynthesis, PRPP => histidine (M00026)
- Ornithine biosynthesis, glutamate => ornithine (M00028)
- Pyrimidine degradation, uracil => beta-alanine, thymine => 3-aminoisobutanoate (M00046)
- De novo purine biosynthesis, PRPP + glutamine => IMP (M00048)
- Adenine ribonucleotide biosynthesis, IMP => ADP,ATP (M00049)
- Guanine ribonucleotide biosynthesis, IMP => GDP,GTP (M00050)
- Pyrimidine ribonucleotide biosynthesis, UMP => UDP/UTP,CDP/CTP (M00052)
- Cytochrome c oxidase, cbb3-type (M00156)
- Polyamine biosynthesis, arginine => ornithine => putrescine (M00134)
- Deoxyribonucleotide biosynthesis, ADP/GDP/CDP/UDP => dATP/dGTP/dCTP/dUTP (M00053)
- beta-Oxidation, acyl-CoA synthesis (M00086)
- Glucuronate degradation, glucuronate => pyruvate + glyceraldehyde-3P (M00061)
- C1-unit interconversion, prokaryotes (M00140)
- Cytochrome bd ubiquinol oxidase (M00153)
- Histidine degradation, histidine => N-formiminoglutamate => glutamate (M00045)
- NADH:quinone oxidoreductase, prokaryotes (M00144)
- Succinate dehydrogenase, prokaryotes (M00149)
- Citrate cycle, first carbon oxidation, oxaloacetate => 2-oxoglutarate (M00010)
- Citrate cycle, second carbon oxidation, 2-oxoglutarate => oxaloacetate (M00011)
- Glyoxylate cycle (M00012)
- Glycolysis, core module involving three-carbon compounds (M00002)
- Pentose phosphate pathway (Pentose phosphate cycle) (M00004)
- PRPP biosynthesis, ribose-5P => PRPP (M00005)
- Pentose phosphate pathway, oxidative phase, glucose-6P => ribulose-5P (M00006)
- Glutathione biosynthesis, glutamate => glutathione (M00118)
- Pentose phosphate pathway, non-oxidative phase, fructose-6P => ribose-5P (M00007)
- Entner-Doudoroff pathway, glucose-6P => glyceraldehyde-3P + pyruvate (M00008)
- Citrate cycle (TCA cycle, Krebs cycle) (M00009)
- Proline biosynthesis, glutamate => proline (M00015)
- Lysine biosynthesis, succinyl-DAP pathway, aspartate => lysine (M00016)
- Threonine biosynthesis, aspartate => homoserine => threonine (M00018)
- Coenzyme A biosynthesis, pantothenate => CoA (M00120)
- Propanoyl-CoA metabolism, propanoyl-CoA => succinyl-CoA (M00741)
- Cytochrome bc1 complex respiratory unit (M00151)
- Cytochrome c oxidase, prokaryotes (M00155)
- UDP-Glc biosynthesis, Glc => UDP-Glc (M00549)
- Galactonate degradation, De Ley-Doudoroff pathway, galactonate => glycerate-3P (M00552)
- Betaine biosynthesis, choline => betaine (M00555)
- Glycine cleavage system (M00621)
- Assimilatory nitrate reduction, nitrate => ammonia (M00531)
- Trehalose biosynthesis, D-glucose-1P => trehalose (M00565)
- Isoleucine biosynthesis, threonine => 2-oxobutanoate => isoleucine (M00570)
- F-type ATPase, prokaryotes and chloroplasts (M00157)
- Leucine biosynthesis, 2-oxoisovalerate => 2-oxoisocaproate (M00432)
- Fatty acid biosynthesis, initiation (M00082)
- Fatty acid biosynthesis, elongation (M00083)
- Pyruvate oxidation, pyruvate => acetyl-CoA (M00307)
- Phosphatidylcholine (PC) biosynthesis, PE => PC (M00091)
- Phosphatidylethanolamine (PE) biosynthesis, PA => PS => PE (M00093)
- CAM (Crassulacean acid metabolism), light (M00169)
- Arginine biosynthesis, ornithine => arginine (M00844)
- Glycogen degradation, glycogen => glucose-6P (M00855)
- dTDP-L-Rha biosynthesis, Glc-1P => dTDP-L-Rha (M00793)
- Glycogen biosynthesis, glucose-1P => glycogen/starch (M00854)
- Lipoic acid biosynthesis, plants and bacteria, octanoyl-ACP => dihydrolipoyl-E2/H (M00881)
- Molybdenum cofactor biosynthesis, GTP => molybdenum cofactor (M00880)
- Pyrimidine deoxyribonucleotide biosynthesis, UDP => dTTP (M00938)
- Proline degradation, proline => glutamate (M00970)
- Guanine ribonucleotide degradation, GMP => Urate (M00959)
- UDP-GlcNAc biosynthesis, prokaryotes, Fru-6P => UDP-GlcNAc (M00909)
- Adenine ribonucleotide degradation, AMP => Urate (M00958)
- Ectoine degradation, ectoine => aspartate (M00919)
- Thiamine salvage pathway, HMP/HET => TMP (M00899)
- UDP-MurNAc biosynthesis, Fru-6P => UDP-MurNAc (M00995)
- PreQ1 biosynthesis, GTP => 7-Aminomethyl-7-deazaguanine (M00988)
- UDP-Xyl/L-Ara biosynthesis, UDP-Glc => UDP-Xyl => UDP-L-Ala (M00997)
- UDP-GlcA/GalA biosynthesis, UDP-Glc => UDP-GlcA => UDP-GalA (M00999)
- UDP-QuiNAc biosynthesis, UDP-GlcNAc => UDP-QuiNAc (M01009)
- UDP-Galf biosynthesis, UDP-Glc => UDP-Galf (M01004)
